Fatty acid synthesis in Helicobacter pylori Hp H 4
Subsystem of AGORA2 Helicobacter pylori Hp H 4, a genome-scale metabolic model of Helicobacter pylori Hp H 4, version 2.01. It holds 99 reactions and 6 genes.
Reactions are grouped by the subsystem they have in other AGORA2 strains.

reaction | equation | compartment | EC | gene rule | PMID
3OAS2M3: 2-methylpropionyl-ACPmalonyl-[acyl-carrier-protein] C-acyltransferase (decarboxylating) | 2-methylpropionyl-ACP,isobutyryl-ACP + H+ + Malonyl-[acyl-carrier protein] -> 4-methyl-3-oxo-pentanoyl-ACP + acyl carrier protein + CO2 | cytoplasm | 2.3.1.41 | DV46_RS03745 and DV46_RS07005 | -
3OAR4M5: 4-methyl-3-oxo-pentanoyl-ACPNADP+ oxidoreductase | 4-methyl-3-oxo-pentanoyl-ACP + H+ + NADPH <-> 4-methyl-3-hydroxy-pentanoyl-ACP + NADP+ | cytoplasm | 1.1.1.100 | DV46_RS04860 or DV46_RS06995 | -
3OAS3M4: 3-methylbutanoyl-ACPmalonyl-[acyl-carrier-protein] C-acyltransferase (decarboxylating) | 3-methylbutanoyl-ACP,isovaleryl-ACP + H+ + Malonyl-[acyl-carrier protein] -> 5-methyl-3-oxo-hexanoyl-ACP + acyl carrier protein + CO2 | cytoplasm | 2.3.1.41 | DV46_RS07005 and DV46_RS03745 | -
3OAR5M6: 5-methyl-3-oxo-hexanoyl-ACPNADP+ oxidoreductase | 5-methyl-3-oxo-hexanoyl-ACP + H+ + NADPH <-> 5-methyl-3-hydroxy-hexanoyl-ACP + NADP+ | cytoplasm | 1.1.1.100 | DV46_RS06995 or DV46_RS04860 | -
3HAD5M6: 5-methyl-3-hydroxy-hexanoyl-ACP hydro-lyase | 5-methyl-3-hydroxy-hexanoyl-ACP -> 5-methyl-trans-hex-2-enoyl-ACP + H2O | cytoplasm | 4.2.1.59 | - | -
EAR5M6x: 5-methyl-trans-hex-2-enoyl-ACPNAD+ oxidoreductase (A-specific) | 5-methyl-trans-hex-2-enoyl-ACP + H+ + NADH -> 5-methyl-hexanoyl-ACP + NAD+ | cytoplasm | 1.3.1.9 | DV46_RS03710 | -
3OAS5M6: 5-methyl-hexanoyl-ACPmalonyl-[acyl-carrier-protein] C-acyltransferase (decarboxylating) | 5-methyl-hexanoyl-ACP + H+ + Malonyl-[acyl-carrier protein] -> 7-methyl-3-oxo-octanoyl-ACP + acyl carrier protein + CO2 | cytoplasm | 2.3.1.41 | DV46_RS07005 and DV46_RS03745 | -
3OAR7M8: 7-methyl-3-oxo-octanoyl-ACPNADP+ oxidoreductase | 7-methyl-3-oxo-octanoyl-ACP + H+ + NADPH <-> 7-methyl-3-hydroxy-octanoyl-ACP + NADP+ | cytoplasm | 1.1.1.100 | DV46_RS06995 or DV46_RS04860 | -
3HAD7M8: 7-methyl-3-hydroxy-octanoyl-ACP hydro-lyase | 7-methyl-3-hydroxy-octanoyl-ACP -> 7-methyl-trans-oct-2-enoyl-ACP + H2O | cytoplasm | 4.2.1.59 | - | -
EAR7M8x: 7-methyl-trans-oct-2-enoyl-ACPNAD+ oxidoreductase (A-specific) | 7-methyl-trans-oct-2-enoyl-ACP + H+ + NADH -> 7-methyl-octanoyl-ACP + NAD+ | cytoplasm | 1.3.1.9 | DV46_RS03710 | -
3OAS7M8: 7-methyl-octanoyl-ACPmalonyl-[acyl-carrier-protein] C-acyltransferase (decarboxylating) | 7-methyl-octanoyl-ACP + H+ + Malonyl-[acyl-carrier protein] -> 9-methyl-3-oxo-decanoyl-ACP + acyl carrier protein + CO2 | cytoplasm | 2.3.1.41 | DV46_RS03745 and DV46_RS07005 | -
3OAR9M10: 9-methyl-3-oxo-decanoyl-ACPNADP+ oxidoreductase | 9-methyl-3-oxo-decanoyl-ACP + H+ + NADPH <-> 9-methyl-3-hydroxy-decanoyl-ACP + NADP+ | cytoplasm | 1.1.1.100 | DV46_RS04860 or DV46_RS06995 | -
3HAD9M10: 9-methyl-3-hydroxy-decanoyl-ACP hydro-lyase | 9-methyl-3-hydroxy-decanoyl-ACP -> 9-methyl-trans-dec-2-enoyl-ACP + H2O | cytoplasm | 4.2.1.59 | - | -
EAR9M10x: 9-methyl-trans-dec-2-enoyl-ACPNAD+ oxidoreductase (A-specific) | 9-methyl-trans-dec-2-enoyl-ACP + H+ + NADH -> 9-methyl-decanoyl-ACP + NAD+ | cytoplasm | 1.3.1.9 | DV46_RS03710 | -
3OAS9M10: 9-methyl-decanoyl-ACPmalonyl-[acyl-carrier-protein] C-acyltransferase (decarboxylating) | 9-methyl-decanoyl-ACP + H+ + Malonyl-[acyl-carrier protein] -> 11-methyl-3-oxo-dodecanoyl-ACP + acyl carrier protein + CO2 | cytoplasm | 2.3.1.41 | DV46_RS03745 and DV46_RS07005 | -
3OAR11M12: 11-methyl-3-oxo-dodecanoyl-ACPNADP+ oxidoreductase | 11-methyl-3-oxo-dodecanoyl-ACP + H+ + NADPH <-> 11-methyl-3-hydroxy-dodecanoyl-ACP + NADP+ | cytoplasm | 1.1.1.100 | DV46_RS06995 or DV46_RS04860 | -
3HAD11M12: 11-methyl-3-hydroxy-dodecanoyl-ACP hydro-lyase | 11-methyl-3-hydroxy-dodecanoyl-ACP -> 11-methyl-trans-dodec-2-enoyl-ACP + H2O | cytoplasm | 4.2.1.59 | - | -
EAR11M12x: 11-methyl-trans-dodec-2-enoyl-ACPNAD+ oxidoreductase (A-specific) | 11-methyl-trans-dodec-2-enoyl-ACP + H+ + NADH -> 11-methyl-dodecanoyl-ACP + NAD+ | cytoplasm | 1.3.1.9 | DV46_RS03710 | -
3OAS11M12: 11-methyl-dodecanoyl-ACPmalonyl-[acyl-carrier-protein] C-acyltransferase (decarboxylating) | 11-methyl-dodecanoyl-ACP + H+ + Malonyl-[acyl-carrier protein] -> 13-methyl-3-oxo-tetra-decanoyl-ACP + acyl carrier protein + CO2 | cytoplasm | 2.3.1.41 | DV46_RS03745 and DV46_RS07005 | -
3OAR13M14: 13-methyl-3-oxo-tetra-decanoyl-ACPNADP+ oxidoreductase | 13-methyl-3-oxo-tetra-decanoyl-ACP + H+ + NADPH <-> 13-methyl-3-hydroxy-tetra-decanoyl-ACP + NADP+ | cytoplasm | 1.1.1.100 | DV46_RS04860 or DV46_RS06995 | -
3HAD13M14: 13-methyl-3-hydroxy-tetra-decanoyl-ACP hydro-lyase | 13-methyl-3-hydroxy-tetra-decanoyl-ACP -> 13-methyl-trans-tetra-dec-2-enoyl-ACP + H2O | cytoplasm | 4.2.1.59 | - | -
EAR13M14x: 13-methyl-trans-tetra-dec-2-enoyl-ACPNAD+ oxidoreductase (A-specific) | 13-methyl-trans-tetra-dec-2-enoyl-ACP + H+ + NADH -> 13-methyl-tetra-decanoyl-ACP + NAD+ | cytoplasm | 1.3.1.9 | DV46_RS03710 | -
3OAS13M14: 13-methyl-tetra-decanoyl-ACPmalonyl-[acyl-carrier-protein] C-acyltransferase (decarboxylating) | 13-methyl-tetra-decanoyl-ACP + H+ + Malonyl-[acyl-carrier protein] -> 15-methyl-3-oxo-hexa-decanoyl-ACP + acyl carrier protein + CO2 | cytoplasm | 2.3.1.41 | DV46_RS03745 and DV46_RS07005 | -
3OAR15M16: 15-methyl-3-oxo-hexa-decanoyl-ACPNADP+ oxidoreductase | 15-methyl-3-oxo-hexa-decanoyl-ACP + H+ + NADPH <-> 15-methyl-3-hydroxy-hexa-decanoyl-ACP + NADP+ | cytoplasm | 1.1.1.100 | DV46_RS04860 or DV46_RS06995 | -
3HAD15M16: 15-methyl-3-hydroxy-hexa-decanoyl-ACP hydro-lyase | 15-methyl-3-hydroxy-hexa-decanoyl-ACP -> 15-methyl-trans-hexa-dec-2-enoyl-ACP + H2O | cytoplasm | 4.2.1.59 | - | -
EAR15M16x: 15-methyl-trans-hexa-dec-2-enoyl-ACPNAD+ oxidoreductase (A-specific) | 15-methyl-trans-hexa-dec-2-enoyl-ACP + H+ + NADH -> 15-methyl-hexa-decanoyl-ACP + NAD+ | cytoplasm | 1.3.1.9 | DV46_RS03710 | -
3OAS4M3O6: 4-methyl-3-oxo-hexanoyl-ACPmalonyl-[acyl-carrier-protein] C-acyltransferase (decarboxylating) | 2-methylbutanoyl-ACP,2-methylbutyryl-ACP + H+ + Malonyl-[acyl-carrier protein] -> 4-methyl-3-oxo-hexanoyl-ACP + acyl carrier protein + CO2 | cytoplasm | 2.3.1.41 | DV46_RS07005 and DV46_RS03745 | -
3OAR4M6: 4-methyl-3-oxo-hexanoyl-ACPNADP+ oxidoreductase | 4-methyl-3-oxo-hexanoyl-ACP + H+ + NADPH <-> 4-methyl-3-hydroxy-hexanoyl-ACP + NADP+ | cytoplasm | 1.1.1.100 | DV46_RS06995 or DV46_RS04860 | -
3HAD4M6: 4-methyl-3-hydroxy-hexanoyl-ACP hydro-lyase | 4-methyl-3-hydroxy-hexanoyl-ACP -> 4-methyl-trans-hex-2-enoyl-ACP + H2O | cytoplasm | 4.2.1.59 | - | -
EAR4M6x: 4-methyl-trans-hex-2-enoyl-ACPNAD+ oxidoreductase (A-specific) | 4-methyl-trans-hex-2-enoyl-ACP + H+ + NADH -> 4-methyl-hexanoyl-ACP + NAD+ | cytoplasm | 1.3.1.9 | DV46_RS03710 | -
3OAS4M6: 4-methyl-hexanoyl-ACPmalonyl-[acyl-carrier-protein] C-acyltransferase (decarboxylating) | 4-methyl-hexanoyl-ACP + H+ + Malonyl-[acyl-carrier protein] -> 6-methyl-3-oxo-octanoyl-ACP + acyl carrier protein + CO2 | cytoplasm | 2.3.1.41 | DV46_RS07005 and DV46_RS03745 | -
3OAR6M8: 6-methyl-3-oxo-octanoyl-ACPNADP+ oxidoreductase | 6-methyl-3-oxo-octanoyl-ACP + H+ + NADPH <-> 6-methyl-3-hydroxy-octanoyl-ACP + NADP+ | cytoplasm | 1.1.1.100 | DV46_RS06995 or DV46_RS04860 | -
3HAD6M8: 6-methyl-3-hydroxy-octanoyl-ACP hydro-lyase | 6-methyl-3-hydroxy-octanoyl-ACP -> 6-methyl-trans-oct-2-enoyl-ACP + H2O | cytoplasm | 4.2.1.59 | - | -
EAR6M8x: 6-methyl-trans-oct-2-enoyl-ACPNAD+ oxidoreductase (A-specific) | 6-methyl-trans-oct-2-enoyl-ACP + H+ + NADH -> 6-methyl-octanoyl-ACP + NAD+ | cytoplasm | 1.3.1.9 | DV46_RS03710 | -
3OAS6M8: 6-methyl-octanoyl-ACPmalonyl-[acyl-carrier-protein] C-acyltransferase (decarboxylating) | 6-methyl-octanoyl-ACP + H+ + Malonyl-[acyl-carrier protein] -> 8-methyl-3-oxo-decanoyl-ACP + acyl carrier protein + CO2 | cytoplasm | 2.3.1.41 | DV46_RS03745 and DV46_RS07005 | -
3OAR8M10: 8-methyl-3-oxo-decanoyl-ACPNADP+ oxidoreductase | 8-methyl-3-oxo-decanoyl-ACP + H+ + NADPH <-> 8-methyl-3-hydroxy-decanoyl-ACP + NADP+ | cytoplasm | 1.1.1.100 | DV46_RS04860 or DV46_RS06995 | -
3HAD8M10: 8-methyl-3-hydroxy-decanoyl-ACP hydro-lyase | 8-methyl-3-hydroxy-decanoyl-ACP -> 8-methyl-trans-dec-2-enoyl-ACP + H2O | cytoplasm | 4.2.1.59 | - | -
EAR8M10x: 8-methyl-trans-dec-2-enoyl-ACPNAD+ oxidoreductase (A-specific) | 8-methyl-trans-dec-2-enoyl-ACP + H+ + NADH -> 8-methyl-decanoyl-ACP + NAD+ | cytoplasm | 1.3.1.9 | DV46_RS03710 | -
3OAS8M10: 8-methyl-decanoyl-ACPmalonyl-[acyl-carrier-protein] C-acyltransferase (decarboxylating) | 8-methyl-decanoyl-ACP + H+ + Malonyl-[acyl-carrier protein] -> 10-methyl-3-oxo-dodecanoyl-ACP + acyl carrier protein + CO2 | cytoplasm | 2.3.1.41 | DV46_RS03745 and DV46_RS07005 | -
3OAR10M12: 10-methyl-3-oxo-dodecanoyl-ACPNADP+ oxidoreductase | 10-methyl-3-oxo-dodecanoyl-ACP + H+ + NADPH <-> 10-methyl-3-hydroxy-dodecanoyl-ACP + NADP+ | cytoplasm | 1.1.1.100 | DV46_RS06995 or DV46_RS04860 | -
3HAD10M12: 10-methyl-3-hydroxy-dodecanoyl-ACP hydro-lyase | 10-methyl-3-hydroxy-dodecanoyl-ACP -> 10-methyl-trans-dodec-2-enoyl-ACP + H2O | cytoplasm | 4.2.1.59 | - | -
EAR10M12x: 10-methyl-trans-dodec-2-enoyl-ACPNAD+ oxidoreductase (A-specific) | 10-methyl-trans-dodec-2-enoyl-ACP + H+ + NADH -> 10-methyl-dodecanoyl-ACP + NAD+ | cytoplasm | 1.3.1.9 | DV46_RS03710 | -
3OAS10M12: 10-methyl-dodecanoyl-ACPmalonyl-[acyl-carrier-protein] C-acyltransferase (decarboxylating) | 10-methyl-dodecanoyl-ACP + H+ + Malonyl-[acyl-carrier protein] -> 12-methyl-3-oxo-tetra-decanoyl-ACP + acyl carrier protein + CO2 | cytoplasm | 2.3.1.41 | DV46_RS07005 and DV46_RS03745 | -
3OAR12M14: 12-methyl-3-oxo-tetra-decanoyl-ACPNADP+ oxidoreductase | 12-methyl-3-oxo-tetra-decanoyl-ACP + H+ + NADPH <-> 12-methyl-3-hydroxy-tetra-decanoyl-ACP + NADP+ | cytoplasm | 1.1.1.100 | DV46_RS04860 or DV46_RS06995 | -
3HAD12M14: 12-methyl-3-hydroxy-tetra-decanoyl-ACP hydro-lyase | 12-methyl-3-hydroxy-tetra-decanoyl-ACP -> 12-methyl-trans-tetra-dec-2-enoyl-ACP + H2O | cytoplasm | 4.2.1.59 | - | -
EAR12M14x: 12-methyl-trans-tetra-dec-2-enoyl-ACPNAD+ oxidoreductase (A-specific) | 12-methyl-trans-tetra-dec-2-enoyl-ACP + H+ + NADH -> 12-methyl-tetra-decanoyl-ACP + NAD+ | cytoplasm | 1.3.1.9 | DV46_RS03710 | -
3OAS12M14: 12-methyl-tetra-decanoyl-ACPmalonyl-[acyl-carrier-protein] C-acyltransferase (decarboxylating) | 12-methyl-tetra-decanoyl-ACP + H+ + Malonyl-[acyl-carrier protein] -> 14-methyl-3-oxo-hexa-decanoyl-ACP + acyl carrier protein + CO2 | cytoplasm | 2.3.1.41 | DV46_RS07005 and DV46_RS03745 | -
3OAR14M16: 14-methyl-3-oxo-hexa-decanoyl-ACPNADP+ oxidoreductase | 14-methyl-3-oxo-hexa-decanoyl-ACP + H+ + NADPH <-> 14-methyl-3-hydroxy-hexa-decanoyl-ACP + NADP+ | cytoplasm | 1.1.1.100 | DV46_RS06995 or DV46_RS04860 | -
3HAD14M16: 14-methyl-3-hydroxy-hexa-decanoyl-ACP hydro-lyase | 14-methyl-3-hydroxy-hexa-decanoyl-ACP -> 14-methyl-trans-hexa-dec-2-enoyl-ACP + H2O | cytoplasm | 4.2.1.59 | - | -
EAR14M16x: 14-methyl-trans-hexa-dec-2-enoyl-ACPNAD+ oxidoreductase (A-specific) | 14-methyl-trans-hexa-dec-2-enoyl-ACP + H+ + NADH -> 14-methyl-hexa-decanoyl-ACP + NAD+ | cytoplasm | 1.3.1.9 | DV46_RS03710 | -
EAR10M11x: 10-methyl-trans-undec-2-enoyl-ACPNAD+ oxidoreductase (A-specific) | 10-methyl-trans-undec-2-enoyl-ACP + H+ + NADH -> 10-methyl-undecanoyl-ACP + NAD+ | cytoplasm | 1.3.1.9 | DV46_RS03710 | -
3OAS10M11: 10-methyl-undecanoyl-ACPmalonyl-[acyl-carrier-protein] C-acyltransferase (decarboxylating) | 10-methyl-undecanoyl-ACP + H+ + Malonyl-[acyl-carrier protein] -> 12-methyl-3-oxo-tridecanoyl-ACP + acyl carrier protein + CO2 | cytoplasm | 2.3.1.41 | DV46_RS07005 and DV46_RS03745 | -
3OAR12M13: 12-methyl-3-oxo-tridecanoyl-ACPNADP+ oxidoreductase | 12-methyl-3-oxo-tridecanoyl-ACP + H+ + NADPH <-> 12-methyl-3-hydroxy-tridecanoyl-ACP + NADP+ | cytoplasm | 1.1.1.100 | DV46_RS06995 or DV46_RS04860 | -
EAR12M13x: 12-methyl-trans-tridec-2-enoyl-ACPNAD+ oxidoreductase (A-specific) | 12-methyl-trans-tridec-2-enoyl-ACP + H+ + NADH -> 12-methyl-tridecanoyl-ACP + NAD+ | cytoplasm | 1.3.1.9 | DV46_RS03710 | -
3OAS12M13: 12-methyl-tridecanoyl-ACPmalonyl-[acyl-carrier-protein] C-acyltransferase (decarboxylating) | 12-methyl-tridecanoyl-ACP + H+ + Malonyl-[acyl-carrier protein] -> 14-methyl-3-oxo-pentadecanoyl-ACP + acyl carrier protein + CO2 | cytoplasm | 2.3.1.41 | DV46_RS03745 and DV46_RS07005 | -
3OAR14M15: 14-methyl-3-oxo-pentadecanoyl-ACPNADP+ oxidoreductase | 14-methyl-3-oxo-pentadecanoyl-ACP + H+ + NADPH <-> 14-methyl-3-hydroxy-pentadecanoyl-ACP + NADP+ | cytoplasm | 1.1.1.100 | DV46_RS04860 or DV46_RS06995 | -
EAR14M15x: 14-methyl-trans-pentadec-2-enoyl-ACPNAD+ oxidoreductase (A-specific) | 14-methyl-trans-pentadec-2-enoyl-ACP + H+ + NADH -> 14-methyl-pentadecanoyl-ACP + NAD+ | cytoplasm | 1.3.1.9 | DV46_RS03710 | -
EAR4M5x: 4-methyl-trans-pent-2-enoyl-ACPNAD+ oxidoreductase (A-specific) | 4-methyl-trans-pent-2-enoyl-ACP + H+ + NADH -> 4-methyl-pentanoyl-ACP + NAD+ | cytoplasm | 1.3.1.9 | DV46_RS03710 | -
3OAS4M5: 4-methyl-pentanoyl-ACPmalonyl-[acyl-carrier-protein] C-acyltransferase (decarboxylating) | 4-methyl-pentanoyl-ACP + H+ + Malonyl-[acyl-carrier protein] -> 6-methyl-3-oxo-heptanoyl-ACP + acyl carrier protein + CO2 | cytoplasm | 2.3.1.41 | DV46_RS07005 and DV46_RS03745 | -
3OAR6M7: 6-methyl-3-oxo-heptanoyl-ACPNADP+ oxidoreductase | 6-methyl-3-oxo-heptanoyl-ACP + H+ + NADPH <-> 6-methyl-3-hydroxy-heptanoyl-ACP + NADP+ | cytoplasm | 1.1.1.100 | DV46_RS06995 or DV46_RS04860 | -
EAR6M7x: 6-methyl-trans-hept-2-enoyl-ACPNAD+ oxidoreductase (A-specific) | 6-methyl-trans-hept-2-enoyl-ACP + H+ + NADH -> 6-methyl-heptanoyl-ACP + NAD+ | cytoplasm | 1.3.1.9 | DV46_RS03710 | -
3OAS6M7: 6-methyl-heptanoyl-ACPmalonyl-[acyl-carrier-protein] C-acyltransferase (decarboxylating) | 6-methyl-heptanoyl-ACP + H+ + Malonyl-[acyl-carrier protein] -> 8-methyl-3-oxo-nonanoyl-ACP + acyl carrier protein + CO2 | cytoplasm | 2.3.1.41 | DV46_RS03745 and DV46_RS07005 | -
3OAR8M9: 8-methyl-3-oxo-nonanoyl-ACPNADP+ oxidoreductase | 8-methyl-3-oxo-nonanoyl-ACP + H+ + NADPH <-> 8-methyl-3-hydroxy-nonanoyl-ACP + NADP+ | cytoplasm | 1.1.1.100 | DV46_RS04860 or DV46_RS06995 | -
EAR8M9x: 8-methyl-trans-non-2-enoyl-ACPNAD+ oxidoreductase (A-specific) | 8-methyl-trans-non-2-enoyl-ACP + H+ + NADH -> 8-methyl-nonanoyl-ACP + NAD+ | cytoplasm | 1.3.1.9 | DV46_RS03710 | -
3OAS8M9: 8-methyl-nonanoyl-ACPmalonyl-[acyl-carrier-protein] C-acyltransferase (decarboxylating) | 8-methyl-nonanoyl-ACP + H+ + Malonyl-[acyl-carrier protein] -> 10-methyl-3-oxo-undecanoyl-ACP + acyl carrier protein + CO2 | cytoplasm | 2.3.1.41 | DV46_RS07005 and DV46_RS03745 | -
3OAR10M11: 10-methyl-3-oxo-undecanoyl-ACPNADP+ oxidoreductase | 10-methyl-3-oxo-undecanoyl-ACP + H+ + NADPH <-> 10-methyl-3-hydroxy-undecanoyl-ACP + NADP+ | cytoplasm | 1.1.1.100 | DV46_RS06995 or DV46_RS04860 | -
KAS14: beta-ketoacyl-ACP synthase | Acetyl-ACP + H+ + Malonyl-[acyl-carrier protein] -> acyl carrier protein + Acetoacetyl-ACP + CO2 | cytoplasm | 2.3.1.41 | DV46_RS03745 and DV46_RS07005 | -
3OAR40: 3-oxoacyl-[acyl-carrier-protein] reductase (n-C4:0) | Acetoacetyl-ACP + H+ + NADPH <-> (3R)-3-Hydroxyacyl-[acyl-carrier protein] + NADP+ | cytoplasm | 1.1.1.100 | DV46_RS06995 or DV46_RS04860 or WP_001160889.1 | -
3HAD40: 3-hydroxyacyl-[acyl-carrier-protein] dehydratase (n-C4:0) | (3R)-3-Hydroxyacyl-[acyl-carrier protein] -> But-2-enoyl-[acyl-carrier protein] + H2O | cytoplasm | 4.2.1.59 | - | -
EAR40x: enoyl-[acyl-carrier-protein] reductase (NADH) (n-C4:0) | But-2-enoyl-[acyl-carrier protein] + H+ + NADH -> Butyryl-ACP (n-C4:0ACP) + NAD+ | cytoplasm | 1.3.1.9 | DV46_RS03710 | -
3OAS60: 3-oxoacyl-[acyl-carrier-protein] synthase (n-C6:0) | Butyryl-ACP (n-C4:0ACP) + H+ + Malonyl-[acyl-carrier protein] -> 3-Oxohexanoyl-[acyl-carrier protein] + acyl carrier protein + CO2 | cytoplasm | 2.3.1.41 | DV46_RS07005 and DV46_RS03745 | -
3OAR60: 3-oxoacyl-[acyl-carrier-protein] reductase (n-C6:0) | 3-Oxohexanoyl-[acyl-carrier protein] + H+ + NADPH <-> (R)-3-Hydroxyhexanoyl-[acyl-carrier protein] + NADP+ | cytoplasm | 1.1.1.100 | DV46_RS06995 or DV46_RS04860 or WP_001160889.1 | -
3HAD60: 3-hydroxyacyl-[acyl-carrier-protein] dehydratase (n-C6:0) | (R)-3-Hydroxyhexanoyl-[acyl-carrier protein] -> H2O + trans-Hex-2-enoyl-[acyl-carrier protein] | cytoplasm | 4.2.1.59 | - | -
EAR60x: enoyl-[acyl-carrier-protein] reductase (NADH) (n-C6:0) | H+ + NADH + trans-Hex-2-enoyl-[acyl-carrier protein] -> Hexanoyl-ACP (n-C6:0ACP) + NAD+ | cytoplasm | 1.3.1.9 | DV46_RS03710 | -
3OAS80: 3-oxoacyl-[acyl-carrier-protein] synthase (n-C8:0) | H+ + Hexanoyl-ACP (n-C6:0ACP) + Malonyl-[acyl-carrier protein] -> 3-Oxooctanoyl-[acyl-carrier protein] + acyl carrier protein + CO2 | cytoplasm | 2.3.1.41 | DV46_RS07005 and DV46_RS03745 | -
3OAR80: 3-oxoacyl-[acyl-carrier-protein] reductase (n-C8:0) | 3-Oxooctanoyl-[acyl-carrier protein] + H+ + NADPH <-> (R)-3-Hydroxyoctanoyl-[acyl-carrier protein] + NADP+ | cytoplasm | 1.1.1.100 | DV46_RS06995 or DV46_RS04860 or WP_001160889.1 | -
3HAD80: 3-hydroxyacyl-[acyl-carrier-protein] dehydratase (n-C8:0) | (R)-3-Hydroxyoctanoyl-[acyl-carrier protein] -> H2O + trans-Oct-2-enoyl-[acyl-carrier protein] | cytoplasm | 4.2.1.59 | - | -
EAR80x: enoyl-[acyl-carrier-protein] reductase (NADH) (n-C8:0) | H+ + NADH + trans-Oct-2-enoyl-[acyl-carrier protein] -> NAD+ + Octanoyl-ACP (n-C8:0ACP) | cytoplasm | 1.3.1.9 | DV46_RS03710 | -
3OAS100: 3-oxoacyl-[acyl-carrier-protein] synthase (n-C10:0) | H+ + Malonyl-[acyl-carrier protein] + Octanoyl-ACP (n-C8:0ACP) -> 3-Oxodecanoyl-[acyl-carrier protein] + acyl carrier protein + CO2 | cytoplasm | 2.3.1.41 | DV46_RS03745 and DV46_RS07005 | -
3OAR100: 3-oxoacyl-[acyl-carrier-protein] reductase (n-C10:0) | 3-Oxodecanoyl-[acyl-carrier protein] + H+ + NADPH <-> (R)-3-Hydroxydecanoyl-[acyl-carrier protein] + NADP+ | cytoplasm | 1.1.1.100 | DV46_RS06995 or DV46_RS04860 or WP_001160889.1 | -
3HAD100: 3-hydroxyacyl-[acyl-carrier-protein] dehydratase (n-C10:0) | (R)-3-Hydroxydecanoyl-[acyl-carrier protein] -> H2O + trans-Dec-2-enoyl-[acyl-carrier protein] | cytoplasm | 4.2.1.59 | - | -
EAR100x: enoyl-[acyl-carrier-protein] reductase (NADH) (n-C10:0) | H+ + NADH + trans-Dec-2-enoyl-[acyl-carrier protein] -> Decanoyl-ACP (n-C10:0ACP) + NAD+ | cytoplasm | 1.3.1.9 | DV46_RS03710 | -
3OAS120: 3-oxoacyl-[acyl-carrier-protein] synthase (n-C12:0) | Decanoyl-ACP (n-C10:0ACP) + H+ + Malonyl-[acyl-carrier protein] -> 3-Oxododecanoyl-[acyl-carrier protein] + acyl carrier protein + CO2 | cytoplasm | 2.3.1.41 | DV46_RS07005 and DV46_RS03745 | -
3OAR120: 3-oxoacyl-[acyl-carrier-protein] reductase (n-C12:0) | 3-Oxododecanoyl-[acyl-carrier protein] + H+ + NADPH <-> (R)-3-Hydroxydodecanoyl-[acyl-carrier protein] + NADP+ | cytoplasm | 1.1.1.100 | DV46_RS04860 or DV46_RS06995 or WP_001160889.1 | -
3HAD120: 3-hydroxyacyl-[acyl-carrier-protein] dehydratase (n-C12:0) | (R)-3-Hydroxydodecanoyl-[acyl-carrier protein] -> H2O + trans-Dodec-2-enoyl-[acyl-carrier protein] | cytoplasm | 4.2.1.59 | - | -
EAR120x: enoyl-[acyl-carrier-protein] reductase (NADH) (n-C12:0) | H+ + NADH + trans-Dodec-2-enoyl-[acyl-carrier protein] -> Dodecanoyl-ACP (n-C12:0ACP) + NAD+ | cytoplasm | 1.3.1.9 | DV46_RS03710 | -
3OAS140: 3-oxoacyl-[acyl-carrier-protein] synthase (n-C14:0) | Dodecanoyl-ACP (n-C12:0ACP) + H+ + Malonyl-[acyl-carrier protein] -> 3-Oxotetradecanoyl-[acyl-carrier protein] + acyl carrier protein + CO2 | cytoplasm | 2.3.1.41 | DV46_RS07005 and DV46_RS03745 | -
3OAR140: 3-oxoacyl-[acyl-carrier-protein] reductase (n-C14:0) | 3-Oxotetradecanoyl-[acyl-carrier protein] + H+ + NADPH <-> (R)-3-Hydroxytetradecanoyl-[acyl-carrier protein] + NADP+ | cytoplasm | 1.1.1.100 | DV46_RS04860 or DV46_RS06995 or WP_001160889.1 | -
3HAD140: 3-hydroxyacyl-[acyl-carrier-protein] dehydratase (n-C14:0) | (R)-3-Hydroxytetradecanoyl-[acyl-carrier protein] -> H2O + trans-Tetradec-2-enoyl-[acyl-carrier protein] | cytoplasm | 4.2.1.59 | - | -
EAR140x: enoyl-[acyl-carrier-protein] reductase (NADH) (n-C14:0) | H+ + NADH + trans-Tetradec-2-enoyl-[acyl-carrier protein] -> Myristoyl-ACP (n-C14:0ACP) + NAD+ | cytoplasm | 1.3.1.9 | DV46_RS03710 | -
3OAS160: 3-oxoacyl-[acyl-carrier-protein] synthase (n-C16:0) | H+ + Malonyl-[acyl-carrier protein] + Myristoyl-ACP (n-C14:0ACP) -> 3-Oxohexadecanoyl-[acyl-carrier protein] + acyl carrier protein + CO2 | cytoplasm | 2.3.1.41 | DV46_RS03745 and DV46_RS07005 | -
3OAR160: 3-oxoacyl-[acyl-carrier-protein] reductase (n-C16:0) | 3-Oxohexadecanoyl-[acyl-carrier protein] + H+ + NADPH <-> R-3-hydroxypalmitoyl-[acyl-carrier protein] + NADP+ | cytoplasm | 1.1.1.100 | DV46_RS06995 or DV46_RS04860 or WP_001160889.1 | -
3HAD160: 3-hydroxyacyl-[acyl-carrier-protein] dehydratase (n-C16:0) | R-3-hydroxypalmitoyl-[acyl-carrier protein] -> H2O + trans-Hexadec-2-enoyl-[acyl-carrier protein] | cytoplasm | 4.2.1.59 | - | -
EAR160x: enoyl-[acyl-carrier-protein] reductase (NADH) (n-C16:0) | H+ + NADH + trans-Hexadec-2-enoyl-[acyl-carrier protein] -> NAD+ + Palmitoyl-ACP (n-C16:0ACP) | cytoplasm | 1.3.1.9 | DV46_RS03710 | -
3OAS180: 3-oxoacyl-[acyl-carrier-protein] synthase (n-C18:0) | H+ + Malonyl-[acyl-carrier protein] + Palmitoyl-ACP (n-C16:0ACP) -> 3-Oxooctadecanoyl-[acyl-carrier protein] + acyl carrier protein + CO2 | cytoplasm | 2.3.1.41 | DV46_RS07005 and DV46_RS03745 | -
3OAR180: 3-oxoacyl-[acyl-carrier-protein] reductase (n-C18:0) | 3-Oxooctadecanoyl-[acyl-carrier protein] + H+ + NADPH <-> (R)-3-Hydroxyoctadecanoyl-[acyl-carrier protein] + NADP+ | cytoplasm | 1.1.1.100 | DV46_RS06995 or DV46_RS04860 | -
3HAD180: 3-hydroxyacyl-[acyl-carrier-protein] dehydratase (n-C18:0) | (R)-3-Hydroxyoctadecanoyl-[acyl-carrier protein] -> H2O + trans-octadec-2-enoyl-[acyl-carrier protein] | cytoplasm | 4.2.1.59 | - | -
EAR180x: enoyl-[acyl-carrier-protein] reductase (NADH) (n-C18:0) | H+ + NADH + trans-octadec-2-enoyl-[acyl-carrier protein] -> NAD+ + Octadecanoyl-ACP (n-C18:0ACP) | cytoplasm | 1.3.1.9 | DV46_RS03710 | -
r1314: Fatty Acid Synthase Polyunsaturated Fatty Acid Biosynthesis | 3-Oxostearoyl-ACP + H+ + NADPH -> 3-Hydroxystearoyl-ACP + NADP+ | cytoplasm | 2.3.1.85 | WP_001160889.1 | -